One subsystem of Generated by homology with MetaCyc database (JunGeng/Microbiota-D3), a genome-scale metabolic model of Ruminococcus sp. 5: 3 reactions and 6 genes.

- glycerone phosphate + NADH-P-OR-NOP + H+ → sn-glycerol 3-phosphate + NAD(P)+ in the system. glycerol-3-phosphate dehydrogenase (EC 1.1.1.94), encoded by WP_008703894.1.
- ATP + alpha-D-glucopyranose 1-phosphate + H+ → ADP-alpha-D-glucose + diphosphate in the system. ADP-glucose pyrophosphorylase;glucose 1-phosphate adenylyltransferase;glucose-1-phosphate adenylyltransferase (EC 2.7.7.27), encoded by WP_008705396.1 or WP_008706942.1 or WP_008706943.1.
- alpha-D-glucopyranose 1-phosphate ⇌ D-glucose-6-phosphate in the system. phosphoglucomutase;alpha-phosphoglucomutase (EC 5.4.2.2), encoded by WP_008707777.1 or WP_020993812.1.

Genes: WP_008703894.1, WP_008705396.1, WP_008706942.1, WP_008706943.1, WP_008707777.1, WP_020993812.1

Subsystem: glucosylglycerol biosynthesis